One subsystem of AGORA2 Salmonella enterica subsp enterica serovar Agona str 73 H 09, a genome-scale metabolic model of Salmonella enterica subsp enterica serovar Agona str 73 H 09, version 2.01: 28 reactions and 29 genes.

- chorismate + L-glutamine → 4-amino-4-deoxychorismate + L-glutamate in the cytosol. 4-amino-4-deoxychorismate synthase (EC 2.6.1.85), encoded by 1265627.3.2398_22.peg or 1265627.3.3572_21.peg.
- 4-amino-4-deoxychorismate → 4-Aminobenzoate + proton + Pyruvate in the cytosol. 4-aminobenzoate synthase (EC 4.1.3.38), encoded by 1265627.3.3463.peg.
- 2-Amino-4-hydroxy-6-hydroxymethyl-7,8-dihydropteridine + 4-Aminobenzoate → Dihydropteroate + Water in the cytosol. dihydropteroate synthase (EC 2.5.1.15), encoded by (WP_000764711.1 or SA73_RS15410) or WP_000445179.1.
- ATP + Dihydropteroate + L-glutamate → ADP + 7,8-Dihydrofolate + proton + hydrogenphosphate in the cytosol. dihydrofolate synthase (EC 6.3.2.12), encoded by 1265627.3.179_11_19.peg.
- 7,8-Dihydrofolate + Nicotinamide adenine dinucleotide phosphate ⇌ Folate + Nicotinamide adenine dinucleotide phosphate - reduced in the cytosol. dihydrofolate reductase (EC 1.5.1.3), encoded by SA73_RS11600 or WP_000624379.1.
- 7,8-Dihydrofolate + proton + Nicotinamide adenine dinucleotide phosphate - reduced ⇌ Nicotinamide adenine dinucleotide phosphate + 5,6,7,8-Tetrahydrofolate in the cytosol. Dihydrofolate Reductase (EC 1.5.1.3), encoded by 1265627.3.1068_12.peg.
- 5-formyltetrahydrofolate(2-) + L-glutamate ⇌ proton + N-Formyl-L-glutamate + 5,6,7,8-Tetrahydrofolate in the cytosol. 5-Formyltetrahydrofolate:L-glutamate N-formiminotransferase, encoded by WP_001727352.1 or SA73_RS27995.
- ATP + L-glutamate + 5,6,7,8-Tetrahydrofolate → ADP + proton + hydrogenphosphate + Tetrahydrofolyl-[Glu](2) in the cytosol. TetrahydrofolateL-glutamate gamma-ligase (ADP-forming) (EC 6.3.2.17), encoded by 1265627.3.179_11_19.peg.
- 5-Formiminotetrahydrofolate + L-glutamate ⇌ N-Formimidoyl-L-glutamate + proton + 5,6,7,8-Tetrahydrofolate in the cytosol. Glutamate formiminotransferase (EC 2.1.2.5) @ Glutamate formyltransferase, encoded by WP_001727352.1 or SA73_RS27995.
- Glycine + Nicotinamide adenine dinucleotide + 5,6,7,8-Tetrahydrofolate → Carbon dioxide + 5,10-Methylenetetrahydrofolate + Nicotinamide adenine dinucleotide - reduced + Ammonium in the cytosol. Glycine Cleavage System (EC 2.1.2.10), encoded by WP_000972961.1 or (WP_001028589.1 or SA73_RS16100).
- 5-Methyltetrahydrofolate + Nicotinamide adenine dinucleotide phosphate ⇌ 2 proton + 5,10-Methylenetetrahydrofolate + Nicotinamide adenine dinucleotide phosphate - reduced in the cytosol. methylenetetrahydrofolate reductase NADPH2 (EC 1.5.1.20), encoded by SA73_RS24570 or WP_000007508.1.
- 5,10-Methylenetetrahydrofolate + Nicotinamide adenine dinucleotide phosphate ⇌ 5,10-Methenyltetrahydrofolate + Nicotinamide adenine dinucleotide phosphate - reduced in the cytosol. Methylenetetrahydrofolate Dehydrogenase (NADP) (EC 1.5.1.5), encoded by SA73_RS10295 and SA73_RS10295.
- 5-formyltetrahydrofolate(2-) + proton ⇌ Water + 5,10-Methenyltetrahydrofolate in the cytosol. aminomethyltransferase, encoded by SA73_RS16100 or WP_001028589.1.
- Water + 5,10-Methenyltetrahydrofolate ⇌ 10-Formyltetrahydrofolate + proton in the cytosol. Methenyltetrahydrofolate Cyclohydrolase (EC 3.5.4.9), encoded by SA73_RS10295 and SA73_RS10295.
- 10-Formyltetrahydrofolate + ATP + 4 L-glutamate → 10-formyltetrahydrofolate-[Glu](5) + ADP + 3 Water + proton + hydrogenphosphate in the cytosol. Folylpolyglutamate Synthetase (10Fthf) (EC 6.3.2.17), encoded by SA73_RS07625 and SA73_RS07625.
- 10-Formyltetrahydrofolate + Water → Formate + proton + 5,6,7,8-Tetrahydrofolate in the cytosol. formyltetrahydrofolate deformylase (EC 3.5.1.10), encoded by WP_001191156.1 or SA73_RS17855.
- N2-Formyl-N1-(5-phospho-D-ribosyl)glycinamide + 2 proton + 5,6,7,8-Tetrahydrofolate ⇌ N1-(5-Phospho-D-ribosyl)glycinamide + Water + 5,10-Methenyltetrahydrofolate in the cytosol. rxn03005, encoded by WP_001028589.1 or SA73_RS16100.
- 2-Amino-4-hydroxy-6-hydroxymethyl-7,8-dihydropteridine diphosphate + 4-Aminobenzoate → Dihydropteroate + Diphosphate in the cytosol. dihydropteroate synthase (EC 2.5.1.15), encoded by 1265627.3.1919.peg.
- meso-2,6-Diaminoheptanedioate + Water + Nicotinamide adenine dinucleotide phosphate ⇌ proton + L-2-Amino-6-oxopimelate + Nicotinamide adenine dinucleotide phosphate - reduced + Ammonium in the cytosol. Meso-diaminopimelate D-dehydrogenase (EC 1.4.1.16), encoded by 1265627.3.442.peg.
- 7,8-dihydroneopterin 3-triphosphate(4-) + Water → Dihydroneopterin monophosphate + proton + Diphosphate in the cytosol. Dihydroneopterin triphosphate pyrophosphatase (EC 3.6.1.-), no gene assigned.
- Dihydroneopterin monophosphate + Water → Dihydroneopterin + hydrogenphosphate in the cytosol. Dihydroneopterin monophosphate dephosphorylase (EC 3.6.1.-), no gene assigned.
- Dihydroneopterin → 2-Amino-4-hydroxy-6-hydroxymethyl-7,8-dihydropteridine + glycolaldehyde in the cytosol. dihydroneopterin aldolase (EC 4.1.2.25), encoded by 1265627.3.4259_7.peg.
- 2-Amino-4-hydroxy-6-hydroxymethyl-7,8-dihydropteridine + ATP → 2-Amino-4-hydroxy-6-hydroxymethyl-7,8-dihydropteridine diphosphate + AMP + proton in the cytosol. 2-amino-4-hydroxy-6-hydroxymethyldihydropteridine diphosphokinase (EC 2.7.6.3), encoded by 1265627.3.4365.peg.
- 5-formyltetrahydrofolate(2-) + ATP → ADP + 5,10-Methenyltetrahydrofolate + hydrogenphosphate in the cytosol. 5-Formethyltetrahydrofolate Cyclo-Ligase (EC 6.3.3.2), encoded by (SA73_RS09030 or WP_006493293.1) or WP_001263741.1.
- GTP + Water → Formamidopyrimidine nucleoside triphosphate in the cytosol. GTP 7, 8-8, 9-Dihydrolase (EC 3.5.4.16), encoded by SA73_RS23785.
- Formamidopyrimidine nucleoside triphosphate + Water → 2,5-Diaminopyrimidine nucleoside triphosphate + Formate + proton in the cytosol. Formamidopyrimidine Nucleoside Triphosphate 7, 8-8, 9-Dihydrolase (EC 3.5.4.16), encoded by SA73_RS23785.
- 2,5-Diaminopyrimidine nucleoside triphosphate → 2,5-Diamino-6-(5-triphosphoryl-3,4-trihydroxy-2-oxopentyl)- amino-4-oxopyrimidine in the cytosol. GTP 7, 8-8, 9-Dihydrolase (EC 3.5.4.16), encoded by SA73_RS23785.
- 7,8-dihydroneopterin 3-triphosphate(4-) + Water → 2,5-Diamino-6-(5-triphosphoryl-3,4-trihydroxy-2-oxopentyl)- amino-4-oxopyrimidine in the cytosol. 2-Amino-4-Hydroxy-6- (Erythro-1, 2, 3-Trihydroxypropyl) Dihydropteridine Triphosphate 7, 8-8, 9-Dihydrolase (EC 3.5.4.16), encoded by SA73_RS23785.

Subsystem: Folate metabolism